MetaCyc:L-serine biosynthesis I in an organism or community that the file does not name
Subsystem of Model Exported from COBRA Toolbox (emilpaulitz/PCM), a genome-scale metabolic model of an organism or community that the file does not name. It holds 3 reactions and 8 genes.

1. O-phospho-L-serine phosphohydrolase, EC 3.1.3.3
   H2O, water + O-Phosphoserine -> Orthophosphate + Serine  (chloroplast)
   Genes: LOC117934455

2. 3-Phospho-D-glycerate:NAD+ 2-oxidoreductase, EC 1.1.1.95
   Nicotinamide adenine dinucleotide + 3-Phosphoglycerate <-> Nicotinamide adenine dinucleotide - reduced + H+, proton + 3-Phosphohydroxypyruvate  (chloroplast)
   Genes: LOC117906119 or LOC117911364 or lcl_NC_048433.1_prot_XP_034681601.1_922 or lcl_NC_048439.1_prot_XP_034696232.1_1340 or lcl_NC_048448.1_prot_XP_034674965.1_1103

3. 3-Phosphoserine:2-oxoglutarate aminotransferase, EC 2.6.1.52
   alpha-Ketoglutarate, 2-Oxoglutarate + O-Phosphoserine <-> Glutamate + 3-Phosphohydroxypyruvate  (chloroplast)
   Genes: LOC117913155 or lcl_NC_048434.1_prot_XP_034683989.1_1876